Glycolysis / Gluconeogenesis in Clostridium sp. CAG:710
Subsystem of 1262833.0 (lanl/friendlyNets), a genome-scale metabolic model of Clostridium sp. CAG:710. It holds 7 reactions and 6 genes.
The model file names no subsystems; reactions are grouped by the subsystem or pathway that their identifiers have in BiGG, VMH, KEGG or MetaCyc, so a group may be only a fragment of its pathway.

1. D-Glyceraldehyde-3-phosphate:NAD+ oxidoreductase(phosphorylating), EC 1.2.1.12, 1.2.1.59
   NAD + Glyceraldehyde3-phosphate + Phosphate <-> NADH + 1,3-Bisphospho-D-glycerate + H+  (cytosol)
   Genes: CCZ59477.1

2. ATP:3-phospho-D-glycerate 1-phosphotransferase, EC 2.7.2.3
   3-Phosphoglycerate + ATP <-> ADP + 1,3-Bisphospho-D-glycerate  (cytosol)
   Genes: CCZ59471.1

3. (S)-Lactate:NAD+ oxidoreductase, EC 1.1.1.27
   NAD + L-Lactate <-> NADH + Pyruvate + H+  (cytosol)
   Genes: CCZ59332.1

4. D-glyceraldehyde-3-phosphate aldose-ketose-isomerase, EC 5.3.1.1
   Glyceraldehyde3-phosphate <-> Glycerone-phosphate  (cytosol)
   Genes: CCZ59466.1

5. 2-Phospho-D-glycerate 2,3-phosphomutase, EC 5.4.2.1, 5.4.2.11, 5.4.2.12
   2-Phospho-D-glycerate <-> 3-Phosphoglycerate  (cytosol)
   Genes: CCZ59463.1

6. 2-phospho-D-glycerate hydro-lyase (phosphoenolpyruvate-forming), EC 4.2.1.11
   2-Phospho-D-glycerate <-> H2O + Phosphoenolpyruvate  (cytosol)
   Genes: CCZ58859.1

7. alpha-D-Glucose 1-phosphate 1,6-phosphomutase, EC 5.4.2.2, 5.4.2.5
   Glucose-1-phosphate -> D-glucose-6-phosphate  (cytosol)

Genes: CCZ59477.1, CCZ59332.1, CCZ59466.1, CCZ59471.1, CCZ59463.1, CCZ58859.1